One subsystem of iMM_madrid (HelikarLab/COMO), a genome-scale metabolic model of Mus musculus: 45 reactions and 46 genes.

- 2 Acetyl Coenzyme A -> CoA + Acetoacetyl Coenzyme A in the mitochondrion. Acetyl CoA C acetyltransferase  mitochondrial (EC 2.3.1.9), encoded by (Hadha and Hadhb) or Acat1.
- H+ + NADH + Acetoacetyl Coenzyme A <-> NAD+ + (S)-3-Hydroxybutanoyl Coenzyme A in the mitochondrion. 3-Hydroxybutanoyl-CoA:NAD+ oxidoreductase, mitochondria (EC 1.1.1.35), encoded by Hsd17b10 or Hadh or (Hadha and Hadhb).
- (S)-3-Hydroxybutanoyl Coenzyme A <-> H2O + Crotonoyl Coenzyme A in the mitochondrion. 3-Hydroxybutanoyl-CoA hydro-lyase, mitochondria (EC 4.2.1.150, 4.2.1.17, 4.2.1.55), encoded by Auh or (Hadha and Hadhb) or Echs1.
- H2O + NAD+ + Indol-3-Ylacetaldehyde -> 2 H+ + NADH + Indole-3-Acetate in the mitochondrion. Aldehyde dehydrogenase  indole 3 acetaldehyde  NAD   mitochondrial (EC 1.2.1.3), encoded by Aldh1b1 or Aldh4a1 or Aldh2.
- H+ + Glutaryl Coenzyme A + FAD -> CO2 + Crotonoyl Coenzyme A + FADH2 in the mitochondrion. Glutaryl-CoA dehydrogenase (mitochondria) (EC 1.3.8.6, 1.3.99.7), encoded by Gcdh.
- H+ + NADH + Acetoacetyl Coenzyme A <-> NAD+ + (S)-3-Hydroxybutanoyl Coenzyme A in the peroxisome. (S)-3-Hydroxybutanoyl-CoA:NAD oxidoreductase (EC 1.1.1.35), encoded by Ehhadh or Hsd17b4.
- (S)-3-Hydroxybutanoyl Coenzyme A <-> H2O + Crotonoyl Coenzyme A in the peroxisome. (S)-3-Hydroxybutanoyl-CoA hydro-lyase (EC 4.2.1.150, 4.2.1.17, 4.2.1.55), encoded by Ech1 or Ehhadh.
- H+ + L-Tryptophan -> CO2 + Tryptamine in the cytosol. L-Tryptophan decarboxy-lyase (EC 4.1.1.28), encoded by Ddc.
- H2O + Oxygen + Tryptamine -> Hydrogen Peroxide + Ammonium + Indol-3-Ylacetaldehyde in the cytosol. Tryptamine:oxygen oxidoreductase(deaminating)(flavin-containing) (EC 1.4.3.21, 1.4.3.22, 1.4.3.4, 1.4.3.5, 1.4.3.6, 1.5.3.17), encoded by Maob or Aoc1 or Maoa or Aoc2.
- H2O + NAD+ + Indol-3-Ylacetaldehyde -> 2 H+ + NADH + Indole-3-Acetate in the cytosol. Aldehyde dehydrogenase (indole-3-acetaldehyde, NAD) (EC 1.2.1.3), encoded by Aldh1a1 or Aldh1a2 or Aldh7a1 or Aldh9a1 or Aldh3a2.
- Oxygen + 5,6,7,8-Tetrahydrobiopterin + L-Tryptophan -> 5-Hydroxy-L-Tryptophan + 4A-Hydroxytetrahydrobiopterin in the cytosol. L-Tryptophan,tetrahydrobiopterin:oxygen oxidoreductase (5-hydroxylating), encoded by Tph1 or Tph2.
- H+ + 5-Hydroxy-L-Tryptophan -> CO2 + Serotonin in the cytosol. 5-Hydroxy-L-tryptophan decarboxy-lyase (EC 4.1.1.28), encoded by Ddc.
- H2O + Oxygen + Serotonin -> Hydrogen Peroxide + Ammonium + (5-Hydroxyindol-3-Yl)Acetaldehyde in the cytosol. 5-Hydroxytryptamine:oxygen oxidoreductase(deaminating)(flavin-containing) (EC 1.4.3.21, 1.4.3.22, 1.4.3.4), encoded by Maoa or Maob.
- H2O + Oxygen + (5-Hydroxyindol-3-Yl)Acetaldehyde -> Hydrogen Peroxide + H+ + 5-Hydroxyindoleacetate in the cytosol. 5-Hydroxyindoleacetaldehyde:oxygen oxidoreductase (EC 1.2.3.1), encoded by Aox1.
- H2O + NAD+ + (5-Hydroxyindol-3-Yl)Acetaldehyde <-> 2 H+ + NADH + 5-Hydroxyindoleacetate in the cytosol. 5-Hydroxyindoleacetaldehyde:NAD+ oxidoreductase (EC 1.2.1.3), encoded by Aldh3a2 or Aldh2 or Aldh1b1 or Aldh9a1 or Aldh7a1.
- NADP+ + 5-Hydroxytryptophol <-> H+ + NADPH + (5-Hydroxyindol-3-Yl)Acetaldehyde in the cytosol. Alcohol Dehydrogenase, no gene assigned.
- Serotonin + Acetyl Coenzyme A -> H+ + CoA + N-Acetylserotonin in the cytosol. Acetyl-CoA:aralkylamine N-acetyltransferase (EC 2.3.1.87), encoded by Aanat.
- S-Adenosyl-L-Methionine + N-Acetylserotonin -> H+ + S-Adenosyl-L-Homocysteine + Melatonin in the cytosol. S-Adenosyl-L-homocysteine:N-acetylserotonin O-methyltransferase (EC 2.1.1.4), encoded by Asmt.
- Oxygen + Melatonin -> Formyl-N-Acetyl-5-Methoxykynurenamine in the cytosol. Melatonin:oxygen 2,3-dioxygenase (indole-decyclizing) (EC 1.13.11.52), encoded by Ido1.
- Oxygen + H+ + NADPH + Melatonin -> H2O + NADP+ + 6-Hydroxymelatonin in the cytosol. Melatonin:NADP oxidoreductase, encoded by Cyp2c29 or Cyp1a1 or Cyp1b1 or Cyp1a2.
- H2O + Melatonin <-> 2 H+ + 6-Hydroxymelatonin in the cytosol. RE2426, no gene assigned.
- 4 H+ + 3 Melatonin + 4 Superoxide -> 2 H2O + 3 Formyl-N-Acetyl-5-Methoxykynurenamine in the cytosol. RE2439, no gene assigned.
- Oxygen + L-Tryptophan -> N-Formyl-L-Kynurenine in the cytosol. L Tryptophanoxygen 2 3 oxidoreductase  decyclizing (EC 1.13.11.11, 1.13.11.52), encoded by Tdo2 or Ido2 or Ido1.
- H2O + N-Formyl-L-Kynurenine -> H+ + Formate + L-Kynurenine in the cytosol. N Formyl L kynurenine amidohydrolase (EC 3.5.1.9), encoded by Afmid.
- H2O + L-Kynurenine -> H+ + L-Alanine + Anthranilate in the cytosol. Kynureninase (EC 3.7.1.3), encoded by Kynu.
- H2O + N-Formylanthranilate <-> H+ + Formate + Anthranilate in the cytosol. N-Formylanthranilate amidohydrolase Tryptophan metabolism EC:3.5.1.9, encoded by Afmid.
- Oxygen + H+ + NADPH + L-Kynurenine -> H2O + NADP+ + 3-Hydroxy-L-Kynurenine in the cytosol. Kynurenine 3 monooxygenase (EC 1.14.13.9), encoded by Kmo.
- 2-Oxoglutarate + 3-Hydroxy-L-Kynurenine -> 4-(2-Amino-3-Hydroxyphenyl)-2,4-Dioxobutanoate + L-Glutamate in the cytosol. 3-Hydroxy-L-kynurenine:2-oxoglutarate aminotransferase (EC 2.6.1.7), encoded by Aadat or Kyat1.
- 4-(2-Amino-3-Hydroxyphenyl)-2,4-Dioxobutanoate <-> H2O + Xanthurenic Acid in the cytosol. Spontaneous reaction, no gene assigned.
- 2-Oxoglutarate + 3-Hydroxy-L-Kynurenine <-> H2O + L-Glutamate + Xanthurenic Acid in the cytosol. Kynurenine-Oxoglutarate Transaminase, encoded by Kyat1.
- 2-Oxoglutarate + L-Kynurenine <-> H2O + L-Glutamate + Kynurenic Acid in the cytosol. Kynurenine-Oxoglutarate Transaminase, encoded by Kyat1.
- H2O + 3-Hydroxy-L-Kynurenine -> 3-Hydroxyanthranilate + L-Alanine in the cytosol. 3 Hydroxy L kynurenine hydrolase (EC 3.7.1.3), encoded by Kynu.
- Oxygen + 3-Hydroxyanthranilate -> H+ + Cis,Cis-2-Amino-3-(3-Oxoprop-1-Enyl)But-2-Enedioate in the cytosol. 3 hydroxyanthranilate 3 4 dioxygenase (EC 1.13.11.6), encoded by Haao.
- H+ + Cis,Cis-2-Amino-3-(3-Oxoprop-1-Enyl)But-2-Enedioate -> CO2 + 2-Aminomuconate 6-Semialdehyde in the cytosol. Picolinic acid decarboxylase (EC 4.1.1.45), encoded by Acmsd.
- H2O + NAD+ + 2-Aminomuconate 6-Semialdehyde <-> 2 H+ + NADH + 2-Aminomuconate in the cytosol. Aminomuconate-semialdehyde dehydrogenase (EC 1.2.1.32), no gene assigned.
- H2O + H+ + NADPH + 2-Aminomuconate -> Ammonium + NADP+ + 2-Oxoadipate in the cytosol. 2-aminomuconate reductase (EC 1.5.1.-), no gene assigned.
- 2-Oxoglutarate [mitochondrion] + 2-Oxoadipate [cytosol] <-> 2-Oxoglutarate [cytosol] + 2-Oxoadipate [mitochondrion]. 2-oxoadipate shuttle (cytosol/mitochondria), encoded by Slc25a21.
- 2-Oxoglutarate + L-Kynurenine -> L-Glutamate + 4-(2-Aminophenyl)-2,4-Dioxobutanoate in the cytosol. L-Kynurenine:2-oxoglutarate aminotransferase (EC 2.6.1.7), encoded by Aadat or Kyat1.
- 4-(2-Aminophenyl)-2,4-Dioxobutanoate -> H2O + Kynurenic Acid in the cytosol. 4-(2-Aminophenyl)-2,4-dioxobutanoate dehydratase, no gene assigned.
- 2-Aminomuconate 6-Semialdehyde <-> H2O + H+ + Picolinic Acid in the cytosol. RE0549, no gene assigned.
- Cis,Cis-2-Amino-3-(3-Oxoprop-1-Enyl)But-2-Enedioate -> H2O + H+ + Quinolinic Acid in the cytosol. Quinolinate Synthase  Eukaryotic, no gene assigned.
- H2O + N-Formyl-L-Kynurenine -> H+ + L-Alanine + N-Formylanthranilate in the cytosol. L-Formylkynurenine hydrolase (EC 3.7.1.3), encoded by Kynu.
- H+ + Glutaryl Coenzyme A + Ubiquinone-10 -> CO2 + Crotonoyl Coenzyme A + Ubiquinol-10 in the mitochondrion. Glutaryl Coenzyme A: (Acceptor) 2, 3-Oxidoreductase (Decarboxylating), encoded by Gcdh.
- S-Adenosyl-L-Methionine + 5-Hydroxytryptophol -> H+ + S-Adenosyl-L-Homocysteine + 5-Methoxytryptophol in the cytosol. Catechol O-Methyltransferase, no gene assigned.
- 2 Acetyl Coenzyme A <-> CoA + Acetoacetyl Coenzyme A in the cytosol. Acetyl-CoA C-acetyltransferase (EC 2.3.1.9), encoded by Acat3 or Acat2.

Subsystem: Tryptophan metabolism